# Cardiolipin Biosynthesis CL(10:0/i-19:0/20:0/i-24:0) (SMP0256607)

Organism: Mus musculus
Category: Metabolite Pathway / Metabolic

## Summary
Cardiolipin (CL) is an important component of the inner mitochondrial membrane where it constitutes about 20% of the total lipid composition. It is essential for the optimal function of numerous enzymes that are involved in mitochondrial energy metabolism (Wikipedia). Cardiolipin biosynthesis occurs mainly in the mitochondria, but there also exists an alternative synthesis route for CDP-diacylglycerol that takes place in the endoplasmic reticulum. This second route may supplement this pathway. All membrane-localized enzymes are coloured dark green in the image. First, dihydroxyacetone phosphate (or glycerone phosphate) from glycolysis is used by the cytosolic enzyme glycerol-3-phosphate dehydrogenase [NAD(+)] to synthesize sn-glycerol 3-phosphate. Second, the mitochondrial outer membrane enzyme glycerol-3-phosphate acyltransferase esterifies an acyl-group to the sn-1 position of sn-glycerol 3-phosphate to form 1-acyl-sn-glycerol 3-phosphate (lysophosphatidic acid or LPA). Third, the enzyme 1-acyl-sn-glycerol-3-phosphate acyltransferase converts LPA into phosphatidic acid (PA or 1,2-diacyl-sn-glycerol 3-phosphate) by esterifying an acyl-group to the sn-2 position of the glycerol backbone. PA is then transferred to the inner mitochondrial membrane to continue cardiolipin synthesis. Fourth, magnesium-dependent phosphatidate cytidylyltransferase catalyzes the conversion of PA into CDP-diacylglycerol. Fifth, CDP-diacylglycerol--glycerol-3-phosphate 3-phosphatidyltransferase synthesizes phosphatidylglycerophosphate (PGP). Sixth, phosphatidylglycerophosphatase and protein-tyrosine phosphatase dephosphorylates PGP to form phosphatidylglycerol (PG). Last, cardiolipin synthase catalyzes the synthesis of cardiolipin by transferring a phosphatidyl group from a second CDP-diacylglycerol to PG. It requires a divalent metal cation cofactor.

## References
PMID 3027100, PMID 3755721, PMID 3015943, PMID 1721057, PMID 16682971, PMID 16141072